filtered-Reactions.tbl (DriesClose/Validation-PaRMMoSaHN): CDP-diacylglycerol biosynthesis II
Organism: an organism or community that the file does not name
17 reactions and 2 genes.

- H+ + NADH + Glycerone-phosphate => NAD + Glycerol-3-phosphate in the cytosol. sn-Glycerol-3-phosphate:NAD+ 2-oxidoreductase (EC 1.1.1.8), encoded by KDHFCO_05840.
- H+ + NADPH + Glycerone-phosphate => NADP + Glycerol-3-phosphate in the cytosol. sn-Glycerol-3-phosphate:NADP+ 2-oxidoreductase (EC 1.1.1.94), encoded by KDHFCO_05840.
- CTP + 1,2-diacyl-sn-glycerol 3-phosphate <=> PPi + H+ + CDP-diacylglycerol in the cytosol. CTP:phosphatidate cytidyltransferase (EC 2.7.7.41), encoded by KDHFCO_12530.
- CTP + 1,2-didodecanoyl-sn-glycerol 3-phosphate => PPi + H+ + CDP-1,2-didodecanoylglycerol in the cytosol. CDP-diacylglycerol synthetase (n-C12:0) (EC 2.7.7.41), encoded by KDHFCO_12530.
- CTP + 1,2-ditetradecanoyl-sn-glycerol 3-phosphate => PPi + H+ + CDP-1,2-ditetradecanoylglycerol in the cytosol. CDP-diacylglycerol synthetase (n-C14:0) (EC 2.7.7.41), encoded by KDHFCO_12530.
- CTP + 1,2-ditetradec-7-enoyl-sn-glycerol 3-phosphate => PPi + H+ + CDP-1,2-ditetradec-7-enoylglycerol in the cytosol. CDP-diacylglycerol synthetase (n-C14:1) (EC 2.7.7.41), encoded by KDHFCO_12530.
- CTP + 1,2-dihexadecanoyl-sn-glycerol 3-phosphate => PPi + H+ + CDP-1,2-dihexadecanoylglycerol in the cytosol. CDP-diacylglycerol synthetase (n-C16:0) (EC 2.7.7.41), encoded by KDHFCO_12530.
- CTP + 1,2-dihexadec-9-enoyl-sn-glycerol 3-phosphate => PPi + H+ + CDP-1,2-dihexadec-9-enoylglycerol in the cytosol. CDP-diacylglycerol synthetase (n-C16:1) (EC 2.7.7.41), encoded by KDHFCO_12530.
- CTP + 1,2-dioctadecanoyl-sn-glycerol 3-phosphate => PPi + H+ + CDP-1,2-dioctadecanoylglycerol in the cytosol. CDP-diacylglycerol synthetase (n-C18:0) (EC 2.7.7.41), encoded by KDHFCO_12530.
- CTP + 1,2-dioctadec-11-enoyl-sn-glycerol 3-phosphate => PPi + H+ + CDP-1,2-dioctadec-11-enoylglycerol in the cytosol. CDP-diacylglycerol synthetase (n-C18:1) (EC 2.7.7.41), encoded by KDHFCO_12530.
- CTP + 1,2-diisoheptadecanoyl-sn-glycerol 3-phosphate <=> PPi + H+ + CDP-1,2-diisoheptadecanoylglycerol in the cytosol. isoheptadecanoyl-phosphatidate cytidylyltransferase (EC 2.7.7.41), encoded by KDHFCO_12530.
- CTP + 1,2-dianteisoheptadecanoyl-sn-glycerol 3-phosphate <=> PPi + H+ + CDP-1,2-dianteisoheptadecanoylglycerol in the cytosol. anteisoheptadecanoyl-phosphatidate cytidylyltransferase (EC 2.7.7.41), encoded by KDHFCO_12530.
- CTP + 1,2-diisotetradecanoyl-sn-glycerol 3-phosphate <=> PPi + H+ + CDP-1,2-diisotetradecanoylglycerol in the cytosol. isotetradecanoyl-phosphatidate cytidylyltransferase (EC 2.7.7.41), encoded by KDHFCO_12530.
- CTP + 1,2-diisopentadecanoyl-sn-glycerol 3-phosphate <=> PPi + H+ + CDP-1,2-diisopentadecanoylglycerol in the cytosol. isopentadecanoyl-phosphatidate cytidylyltransferase (EC 2.7.7.41), encoded by KDHFCO_12530.
- CTP + 1,2-dianteisopentadecanoyl-sn-glycerol 3-phosphate <=> PPi + H+ + CDP-1,2-dianteisopentadecanoylglycerol in the cytosol. anteisopentadecanoyl-phosphatidate cytidylyltransferase (EC 2.7.7.41), encoded by KDHFCO_12530.
- CTP + 1,2-diisohexadecanoyl-sn-glycerol 3-phosphate <=> PPi + H+ + CDP-1,2-diisohexadecanoylglycerol in the cytosol. isohexadecanoyl-phosphatidate cytidylyltransferase (EC 2.7.7.41), encoded by KDHFCO_12530.
- CTP + 2-O-(3’-hydroxy)geranyl-3-O-geranyl-sn-glycerol => PPi + CDP-2-O-(3’-hydroxy)geranyl-3-O-geranyl-sn-glycerol in the cytosol. CDP-2-O-(3'-hydroxy)geranyl-3-O-geranyl-sn-glycerol synthase (EC 2.7.7.41), encoded by KDHFCO_12530.

Genes: KDHFCO_05840, KDHFCO_12530